Alanine and aspartate metabolism in Lactobacillus lindneri TMW 1 2007
Subsystem of AGORA2 Lactobacillus lindneri TMW 1 2007, a genome-scale metabolic model of Lactobacillus lindneri TMW 1 2007, version 2.01. It holds 5 reactions and 6 genes.
Reactions are grouped by the subsystem they have in other AGORA2 strains.

1. Alanine Racemase, EC 5.1.1.1
   L-alanine <-> D-alanine  (cytoplasm)
   Genes: BGL34_RS06980
   Rhea 20252; KEGG R00401; MetaNetX MNXR95693

2. D-alanine--D-alanine ligase (EC 6.3.2.4)
   2 D-alanine + ATP -> ADP + D-Alanyl-D-alanine + H+ + phosphate  (cytoplasm)
   MetaNetX MNXR614

3. Argininosuccinate Synthase, EC 6.3.4.5
   L-aspartate + ATP + L-citrulline -> AMP + N(omega)-(L-Arginino)succinate + H+ + Diphosphate  (cytoplasm)
   Genes: BGL34_RS02810
   Rhea 10935; KEGG R01954; MetaNetX MNXR95949

4. Argininosuccinate Lyase, EC 4.3.2.1
   N(omega)-(L-Arginino)succinate <-> L-arginine + Fumarate  (cytoplasm)
   Genes: BGL34_RS02805
   Rhea 24023; KEGG R01086; MetaNetX MNXR95948

5. Aspartate Transaminase, EC 2.6.1.1
   2-Oxoglutarate + L-aspartate <-> L-glutamate + Oxaloacetate  (cytoplasm)
   Genes: BGL34_RS01985 or BGL34_RS06640 or BGL34_RS03315
   Rhea 21827; KEGG R00355; MetaNetX MNXR96079